Citrate cycle (TCA cycle) - Chlamydia psittaci 08DC60
KEGG pathway cht00020
Organism: Chlamydia psittaci 08DC60 (Prokaryotes > Bacteria > Chlamydiota > Chlamydia)
Genes are placed on KEGG's reference pathway by orthology. The organism may not use every step.
Class: Metabolism > Carbohydrate metabolism

The citrate cycle (TCA cycle, Krebs cycle) is an important aerobic pathway for the final steps of the oxidation of carbohydrates and fatty acids. The cycle starts with acetyl-CoA, the activated form of acetate, derived from glycolysis and pyruvate oxidation for carbohydrates and from beta oxidation of fatty acids. The two-carbon acetyl group in acetyl-CoA is transferred to the four-carbon compound of oxaloacetate to form the six-carbon compound of citrate. In a series of reactions two carbons in citrate are oxidized to CO2 and the reaction pathway supplies NADH for use in the oxidative phosphorylation and other metabolic processes. The pathway also supplies important precursor metabolites including 2-oxoglutarate. At the end of the cycle the remaining four-carbon part is transformed back to oxaloacetate. According to the genome sequence data, many organisms seem to lack genes for the full cycle, but contain genes for specific segments.

## Citrate cycle, second carbon oxidation, 2-oxoglutarate => oxaloacetate (module M00011, complete in this genome)
(1) 2-Oxoglutarate + Enzyme N6-(lipoyl)lysine => [Dihydrolipoyllysine-residue succinyltransferase] S-succinyldihydrolipoyllysine. 2-Oxoglutarate + Thiamin diphosphate <=> 3-Carboxy-1-hydroxypropyl-ThPP + CO2 (R00621, EC 1.2.4.2). Catalysed by 2-oxoglutarate dehydrogenase E1 component: sucA (CPS0D_0461). Then: 3-Carboxy-1-hydroxypropyl-ThPP + Enzyme N6-(lipoyl)lysine <=> [Dihydrolipoyllysine-residue succinyltransferase] S-succinyldihydrolipoyllysine + Thiamin diphosphate (R03316, EC 1.2.4.2). Catalysed by 2-oxoglutarate dehydrogenase E1 component: sucA. Alternatively: 2-Oxoglutarate + Enzyme N6-(lipoyl)lysine <=> [Dihydrolipoyllysine-residue succinyltransferase] S-succinyldihydrolipoyllysine + CO2 (R01700, EC 1.2.4.2). Catalysed by 2-oxoglutarate dehydrogenase E1 component: sucA.
(2) [Dihydrolipoyllysine-residue succinyltransferase] S-succinyldihydrolipoyllysine <=> Succinyl-CoA + Enzyme N6-(dihydrolipoyl)lysine. Succinyl-CoA + Enzyme N6-(dihydrolipoyl)lysine <=> CoA + [Dihydrolipoyllysine-residue succinyltransferase] S-succinyldihydrolipoyllysine (R02570, EC 2.3.1.61). Catalysed by 2-oxoglutarate dehydrogenase E2 component (dihydrolipoamide succinyltransferase): CPS0D_0247, sucB (CPS0D_0462).
(3) Enzyme N6-(dihydrolipoyl)lysine <=> Enzyme N6-(lipoyl)lysine. Enzyme N6-(dihydrolipoyl)lysine + NAD+ <=> Enzyme N6-(lipoyl)lysine + NADH + H+ (R07618, EC 1.8.1.4). Catalysed by dihydrolipoyl dehydrogenase: lpdA (CPS0D_1006).
(4) Succinyl-CoA <=> Succinate. ATP + Succinate + CoA <=> ADP + Orthophosphate + Succinyl-CoA (R00405, EC 6.2.1.5). Catalysed by succinyl-CoA synthetase alpha subunit: sucD (CPS0D_0849); succinyl-CoA synthetase beta subunit: sucC (CPS0D_0850).
(5) Succinate <=> Fumarate. Quinone + Succinate <=> Hydroquinone + Fumarate (R02164, EC 1.3.5.1). Catalysed by succinate dehydrogenase flavoprotein subunit: sdhA (CPS0D_1044); succinate dehydrogenase iron-sulfur subunit: CPS0D_1043; succinate dehydrogenase cytochrome b subunit: CPS0D_1045.
(6) Fumarate <=> (S)-Malate. (S)-Malate <=> Fumarate + H2O (R01082, EC 4.2.1.2). Catalysed by fumarate hydratase, class II: fumC (CPS0D_0809).
(7) (S)-Malate <=> Oxaloacetate. (S)-Malate + NAD+ <=> Oxaloacetate + NADH + H+ (R00342, EC 1.1.1.37). Catalysed by malate dehydrogenase: CPS0D_0794.

## Pyruvate oxidation, pyruvate => acetyl-CoA (module M00307, complete in this genome)
(1) Pyruvate + Thiamin diphosphate => 2-(alpha-Hydroxyethyl)thiamine diphosphate. Pyruvate + Thiamin diphosphate <=> 2-(alpha-Hydroxyethyl)thiamine diphosphate + CO2 (R00014, EC 1.2.4.1). Catalysed by pyruvate dehydrogenase E1 component subunit alpha: pdhA (CPS0D_0524); pyruvate dehydrogenase E1 component subunit beta: CPS0D_0523.
(2) 2-(alpha-Hydroxyethyl)thiamine diphosphate + Enzyme N6-(lipoyl)lysine <=> [Dihydrolipoyllysine-residue acetyltransferase] S-acetyldihydrolipoyllysine + Thiamin diphosphate (R03270, EC 1.2.4.1). Catalysed by pyruvate dehydrogenase E1 component subunit alpha: pdhA; pyruvate dehydrogenase E1 component subunit beta: CPS0D_0523.
(3) [Dihydrolipoyllysine-residue acetyltransferase] S-acetyldihydrolipoyllysine <=> Acetyl-CoA + Enzyme N6-(dihydrolipoyl)lysine. Acetyl-CoA + Enzyme N6-(dihydrolipoyl)lysine <=> CoA + [Dihydrolipoyllysine-residue acetyltransferase] S-acetyldihydrolipoyllysine (R02569, EC 2.3.1.12). Catalysed by pyruvate dehydrogenase E2 component (dihydrolipoyllysine-residue acetyltransferase): CPS0D_0522.
* Alternative to steps 1-3: Pyruvate => Acetyl-CoA. Pyruvate + CoA + NAD+ <=> Acetyl-CoA + CO2 + NADH + H+ (R00209, EC 1.2.1.104). Catalysed by pyruvate dehydrogenase E1 component subunit alpha: pdhA; pyruvate dehydrogenase E1 component subunit beta: CPS0D_0523; dihydrolipoyl dehydrogenase: lpdA; pyruvate dehydrogenase E2 component (dihydrolipoyllysine-residue acetyltransferase): CPS0D_0522.
(4) Enzyme N6-(dihydrolipoyl)lysine <=> Enzyme N6-(lipoyl)lysine. Reaction R07618 (lpdA), as in step 3 of module M00011.

## Further reactions
* Oxaloacetate => Phosphoenolpyruvate. GTP + Oxaloacetate <=> GDP + Phosphoenolpyruvate + CO2 (R00431, EC 4.1.1.32). Catalysed by phosphoenolpyruvate carboxykinase (GTP): CPS0D_0988.
* Oxaloacetate => Phosphoenolpyruvate. ITP + Oxaloacetate <=> IDP + Phosphoenolpyruvate + CO2 (R00726, EC 4.1.1.32). Catalysed by phosphoenolpyruvate carboxykinase (GTP): CPS0D_0988.

## Compounds on the reference map, across all species
Pyruvate; Acetyl-CoA; 2-Oxoglutarate; Oxaloacetate; Succinate; Thiamin diphosphate; Phosphoenolpyruvate; Succinyl-CoA; Fumarate; (S)-Malate; Citrate; Isocitrate; cis-Aconitate; 2-(alpha-Hydroxyethyl)thiamine diphosphate; Oxalosuccinate; 3-Carboxy-1-hydroxypropyl-ThPP; Enzyme N6-(lipoyl)lysine; Enzyme N6-(dihydrolipoyl)lysine; [Dihydrolipoyllysine-residue succinyltransferase] S-succinyldihydrolipoyllysine; [Dihydrolipoyllysine-residue acetyltransferase] S-acetyldihydrolipoyllysine

## Modules complete in this genome
* Citrate cycle, second carbon oxidation, 2-oxoglutarate => oxaloacetate (M00011)
* Pyruvate oxidation, pyruvate => acetyl-CoA (M00307)

## Related pathways
* Glycolysis / Gluconeogenesis; Fatty acid biosynthesis; Oxidative phosphorylation; Alanine, aspartate and glutamate metabolism; Valine, leucine and isoleucine degradation; D-Amino acid metabolism; Glyoxylate and dicarboxylate metabolism
